One subsystem of NL_bin_10_pep (JianfengLiu1/Biohydrogen_GEMs_iMeta), a genome-scale metabolic model of an organism or community that the file does not name: 3 reactions and 1 gene.
The model file names no subsystems; reactions are grouped by the subsystem or pathway that their identifiers have in BiGG, VMH, KEGG or MetaCyc, so a group may be only a fragment of its pathway.

- ATP + Coenzyme A + Formate <-> AMP + Formyl-CoA(4-) + Diphosphate in the cytosol. FORMCOAL, no gene assigned.
- Carboxymycobactin T (R=8 carbon, final carbon is carboxyl group) [cytosol] + Iron (Fe3+) [extracellular space] -> Iron(III) chelated carboxymycobactin T (R=8 carbon, final carbon is carboxyl group) [cytosol]. CMCBTFL, encoded by NL_bin_10_GM000494.
- Iron(III) chelated carboxymycobactin T (R=8 carbon, final carbon is carboxyl group) -> Carboxymycobactin T (R=8 carbon, final carbon is carboxyl group) + Iron (Fe3+) + H+ in the cytosol. CMCBTFU, encoded by NL_bin_10_GM000494.

Subsystem: Redox Metabolism